AGORA2 Mobiluncus curtisii ATCC 43063: Galactose metabolism
Organism: Mobiluncus curtisii ATCC 43063
8 reactions and 8 genes.
Reactions are grouped by the subsystem they have in other AGORA2 strains.

- 2-Dehydro-3-deoxy-D-galactonate 6-phosphate ⇌ Glyceraldehyde 3-phosphate + Pyruvate in the cytoplasm. 2-dehydro-3-deoxy-6-phosphogalactonate aldolase (EC 4.1.2.21), encoded by g.2215.peg.1696. MetaNetX MNXR55208.
- D-Tagatose 1,6-biphosphate ⇌ Dihydroxyacetone phosphate + Glyceraldehyde 3-phosphate in the cytoplasm. Tagatose-bisphosphate aldolase (EC 4.1.2.40), encoded by g.2215.peg.1383. MetaNetX MNXR51075.
- Water + Lactose → D-Galactose + D-glucose in the cytoplasm. b-galactosidase (EC 3.2.1.23), encoded by g.2215.peg.157 or g.2215.peg.1561 or g.2215.peg.1561 or g.2215.peg.157. MetaNetX MNXR93705.
- ATP + D-Galactose → ADP + D-galactopyranose 1-phosphate + proton in the cytoplasm. Galactokinase (EC 2.7.1.6), encoded by g.2215.peg.1755. MetaNetX MNXR32659.
- D-galactopyranose 1-phosphate + proton + UTP ⇌ Diphosphate + UDP-D-galactose(2-) in the cytoplasm. Galactose-1-Phosphate Uridylyltransferase (EC 2.7.7.10, 2.7.7.64), encoded by g.2215.peg.1619. Rhea 14212; KEGG R00502; MetaNetX MNXR100014.
- UDPglucose ⇌ UDP-D-galactose(2-) in the cytoplasm. UDPglucose 4-Epimerase (EC 5.1.3.2), encoded by g.2215.peg.1597. KEGG R00291; MetaNetX MNXR105057.
- D-galactopyranose 1-phosphate + UDPglucose ⇌ D-Glucose 1-phosphate + UDP-D-galactose(2-) in the cytoplasm. UDPglucose-Hexose-1-Phosphate Uridylyltransferase (EC 2.7.7.12), no gene assigned. KEGG R00955; MetaNetX MNXR105090.
- D-Glucose 1-phosphate + proton + UTP ⇌ Diphosphate + UDPglucose in the cytoplasm. UTP-Glucose-1-Phosphate Uridylyltransferase (EC 2.7.7.9), encoded by g.2215.peg.1356. MetaNetX MNXR69105.